One subsystem of SRR9205993.asm1 (Gibbons-Lab/2021_microbiome_course_data), a genome-scale metabolic model of an organism or community that the file does not name: 6 reactions and 4 genes.
The model file names no subsystems; reactions are grouped by the subsystem or pathway that their identifiers have in BiGG, VMH, KEGG or MetaCyc, so a group may be only a fragment of its pathway.

1. Dihydrodipicolinate reductase (NADH) reversible, EC 1.3.1.26
   2,3-Dihydrodipicolinate + H+ + Nicotinamide adenine dinucleotide - reduced → Nicotinamide adenine dinucleotide + 2,3,4,5-Tetrahydrodipicolinate  (cytosol)
   Genes: k141_24_77

2. L-2,3,4,5-tetrahydrodipicolinate N2-acetyltransferase, EC 2.3.1.-, 2.3.1.89
   Acetyl-CoA + H2O + 2,3,4,5-Tetrahydrodipicolinate ⇌ Coenzyme A + N-Acetyl-L-2-amino-6-oxopimelate  (cytosol)
   Genes: k141_7_45

3. E N-acetyl-L,L-diaminopimelate aminotransferase, EC 2.6.1.-
   L-Glutamate + N-Acetyl-L-2-amino-6-oxopimelate ⇌ 2-Oxoglutarate + N6-Acetyl-LL-2,6-diaminoheptanedioate  (cytosol)
   Genes: k141_6_110

4. AACT
   Acetyl-CoA + 2-Oxoglutarate + H2O + 2 H+ ⇌ Coenzyme A + 2 Hydroxybutane 1 2 4 tricarboxylate C7H7O7  (cytosol)
   Genes: k141_33_34

5. HCITI
   2 Hydroxybutane 1 2 4 tricarboxylate C7H7O7 ⇌ Homoisocitrate C7H7O7  (cytosol)

6. HICITD
   Homoisocitrate C7H7O7 + Nicotinamide adenine dinucleotide ⇌ 2 Oxoadipate + CO2 + 3 H+ + Nicotinamide adenine dinucleotide - reduced  (cytosol)
   Genes: k141_33_34

Subsystem: Lysine biosynthesis